blankName (saracardoso/Metabolic_Models): Sphingolipid metabolism
Organism: Homo sapiens
120 reactions and 134 genes.

reaction | equation | compartment | EC | gene rule | PMID
MAR00738 | H+ + palmitoyl-CoA + serine → 3-dehydrosphinganine + CO2 + CoA | cytosol | 2.3.1.50 | SPTLC1 and SPTLC2 and SPTLC3 | 17023427, 9363775, 17331073, 11242114, 10722674, 12704216, 1317856
MAR00741 | 3-dehydrosphinganine + H+ + NADPH → NADP+ + sphinganine | cytosol | 1.1.1.102 | KDSR | 15328338, 1317856
MAR00744 | ATP + sphinganine → ADP + H+ + sphinganine-1-phosphate | cytosol | 2.7.1.91 | SPHK2 or DBP or SPHK1 | 10947957, 10751414, 10802064, 11410609, 2061324
MAR00746 | H2O + sphinganine-1-phosphate → Pi + sphinganine | cytosol | 3.1.3.4 | PLPP1 or LPIN2 or LPIN3 or LPIN1 or PLPP2 or PLPP3 | 12411432, 12815058, 7575445
MAR00750 | sphinganine + acyl-CoA pool → CoA + dihydroceramide pool + H+ | cytosol | 2.3.1.24 | CERS4 or CERS5 or CERS2 or CERS3 or CERS6 or CERS1 | 16793762, 16100120, 18165233, 1317856, 9655376 Closed in the default model.
MAR00753 | dihydroceramide pool + H2O ⇌ sphinganine + fatty acid pool | cytosol | 3.5.1.23 | ACER3 or ASAH1 or ACER1 or ACER2 or ASAH2 | 12133002, 4475632, 5810070
MAR00754 | dihydroceramide pool + H+ + NADPH + O2 → ceramide pool + 2 H2O + NADP+ | cytosol | 1.14.-.- | DEGS1 or DEGS2 | 11937514, 9188692, 16137923, 9312549, 9677340, 8449895, 10880336, 10722759, 11937514, 8449895, 11937514, 10722759, 11937514, 8449895, 10880336, 10722759, 10880336
MAR00736 | ceramide pool + PC-LD pool → 1,2-diacylglycerol-LD-PC pool + SM pool | cytosol | 2.7.8.27 | SGMS2 or SGMS1 | 17449912, 14685263, 19233134, 4339164, 4817756, 17982138
MAR00795 | H2O + SM pool → ceramide pool + H+ + phosphocholine | cytosol | 3.1.4.12 | SMPD3 or SMPD2 or SMPD4 or SMPD1 or ENPP7 | 10823942, 12885774, 37279
MAR00758 | ceramide pool + CoA + H+ → sphingosine + acyl-CoA pool | cytosol | 2.3.1.24 | CERS4 or CERS5 or CERS2 or CERS3 or CERS6 or CERS1 | 17713573, 1317856, 9655376
MAR00773 | ATP + sphingosine → ADP + H+ + sphingosine-1-phosphate | cytosol | 2.7.1.91 | SPHK2 or DBP or SPHK1 | 10947957, 10751414, 10802064, 11410609, 2061324
MAR00775 | H2O + sphingosine-1-phosphate → Pi + sphingosine | cytosol | 3.1.3.4 | PLPP1 or LPIN2 or LPIN3 or LPIN1 or PLPP2 or PLPP3 | 9705349
MAR00779 | sphingosine-1-phosphate → ethanolamine-phosphate + hexadecenal | cytosol | 4.1.2.27 | SGPL1 | 18558101, 11018465, 2061324, 5432798 Closed in the default model.
MAR00748 | ethanolamine-phosphate + hexadecanal → sphinganine-1-phosphate | cytosol | 4.1.2.27 | SGPL1 | 8558101, 11018465, 2061324, 5432798 Closed in the default model.
MAR00781 | H+ + hexadecenal + NADPH → hexadecanal + NADP+ | cytosol | 1.3.1.27 | - | - Closed in the default model.
MAR00760 | ATP + ceramide pool → ADP + ceramide-1P pool + H+ | cytosol | 2.7.1.138 | CERK | 11956206
MAR00767 | ceramide-1P pool + H2O → ceramide pool + Pi | cytosol | 3.1.3.4 | PLPP1 or LPIN2 or PLPPR2 or PLPPR4 or PLPPR3 or LPIN3 or LPIN1 or PLPP2 or PLPP5 or PLPP3 or PLPP4 | 8403799
MAR00761 | ceramide pool + UDP-glucose → glucosylceramide pool + H+ + UDP | cytosol | 2.4.1.80 | UGCG | 10856719 Closed in the default model.
MAR00762 | glucosylceramide pool + H2O → ceramide pool + glucose | cytosol | 3.2.1.45 | GBA2 or GBA1 or GBA3 | 12133002, 4475632, 5810070
MAR08245 | H2O + SM pool → sphingosylphosphorylcholine + fatty acid pool | cytosol | - | - | - Closed in the default model.
MAR08246 | H2O + sphingosylphosphorylcholine → H+ + phosphocholine + sphingosine | cytosol | 3.1.4.12 | SMPD3 or SMPD2 or SMPD4 or SMPD1 or ENPP7 | -
MAR08219 | dihydroceramide pool + NADP+ → ceramide pool + H+ + NADPH | cytosol | - | DEGS1 or DEGS2 | -
MAR08220 | dihydroceramide pool + FAD → ceramide pool + FADH2 | cytosol | - | DEGS1 or DEGS2 | -
RE2675C | dihydroceramide pool + H+ + NADH + O2 → ceramide pool + 2 H2O + NAD+ | cytosol | - | - | 10722759, 10880336, 11937514, 8449895 Closed in the default model.
MAR00763 | CDP-choline + ceramide pool ⇌ CMP + H+ + SM pool | endoplasmic reticulum | 2.7.8.3 | - | 10856719, 13610834
MAR00783 | H2O + sphingosine-1-phosphate → Pi + sphingosine | extracellular | 3.1.3.4 | PLPP1 or PLPP2 or PLPP3 | 9705349
MAR08147 | glucosylceramide pool + UDP-galactose → H+ + LacCer pool + UDP | Golgi apparatus | 2.4.1.- | B3GNT3 | - Closed in the default model.
MAR08148 | LacCer pool + UDP-galactose → globotriaosylceramide + H+ + UDP | Golgi apparatus | 2.4.1.228 | A4GALT | -
MAR08149 | globotriaosylceramide + UDP-N-acetyl-D-galactosamine → globoside + H+ + UDP | Golgi apparatus | 2.4.1.79 | B3GALNT1 | -
MAR08150 | globoside + UDP-galactose → galactosylgloboside + H+ + UDP | Golgi apparatus | 2.4.1.- | B3GALT5 | -
MAR08151 | galactosylgloboside + UDP-N-acetylglucosamine → glcnac-gal-globoside + H+ + UDP | Golgi apparatus | 2.4.1.- | B3GNT3 | - Closed in the default model.
MAR08152 | glcnac-gal-globoside + UDP-galactose → gal-glcnac-gal-globoside + H+ + UDP | Golgi apparatus | 2.4.1.- | B3GNT3 | - Closed in the default model.
MAR08155 | CMP-N-acetylneuraminate + galactosylgloboside → CMP + H+ + sialyl-galactosylgloboside | Golgi apparatus | 2.4.99.4 | ST3GAL1 or ST3GAL4 or ST3GAL2 | -
MAR08156 | CMP-N-acetylneuraminate + sialyl-galactosylgloboside → CMP + H+ + sialyl(1,3)-sialyl(2,6)-galactosylgloboside | Golgi apparatus | 2.4.99.- | ST6GALNAC2 | -
MAR08159 | CMP-N-acetylneuraminate + sialyl-galactosylgloboside → CMP + H+ + sialyl(2,3)-sialyl(2,6)-galactosylgloboside | Golgi apparatus | 2.4.99.- | ST6GALNAC2 | -
MAR08162 | CMP-N-acetylneuraminate + sialyl-galactosylgloboside → CMP + disialylgalactosylgloboside + H+ | Golgi apparatus | 2.4.99.8 | ST8SIA1 | -
MAR08221 | galactosylgloboside + GDP-L-fucose → fucosyl-galactosylgloboside + GDP + H+ | Golgi apparatus | 2.4.1.69 | FUT1 or FUT2 | - Closed in the default model.
MAR08194 | globoside + N-acetylgalactosamine → beta-GalNAc-globoside + H2O | Golgi apparatus | 2.4.1.- | B3GNT3 | - Closed in the default model.
MAR08198 | globoside + UDP-N-acetyl-D-galactosamine → alpha-GalNAc-globoside + H+ + UDP | Golgi apparatus | 2.4.1.88 | GBGT1 | -
MAR08249 | globotriaosylceramide + UDP-galactose → galthcrm heparan sulfate + H+ + UDP | Golgi apparatus | 2.4.1.- | B3GNT3 | - Closed in the default model.
MAR08250 | galthcrm heparan sulfate + UDP-galactose → galgalthcrm heparan sulfate + H+ + UDP | Golgi apparatus | 2.4.1.- | B3GNT3 | - Closed in the default model.
MAR08251 | galgalthcrm heparan sulfate + UDP-galactose → galgalgalthcrm heparan sulfate + H+ + UDP | Golgi apparatus | 2.4.1.- | B3GNT3 | - Closed in the default model.
MAR08165 | LacCer pool + UDP-N-acetyl-D-galactosamine → GA2 + H+ + UDP | Golgi apparatus | 2.4.1.92 | B4GALNT1 | - Closed in the default model.
MAR08166 | GA2 + UDP-galactose → GA1 + H+ + UDP | Golgi apparatus | 2.4.1.62 | B3GALT4 | -
MAR08167 | CMP-N-acetylneuraminate + GA1 → CMP + GM1b + H+ | Golgi apparatus | 2.4.99.4 | ST3GAL1 or ST3GAL4 or ST3GAL2 | -
MAR08168 | CMP-N-acetylneuraminate + GM1b → CMP + GD1alpha + H+ | Golgi apparatus | 2.4.99.-, 2.4.99.7 | ST6GALNAC5 or ST6GALNAC4 or ST6GALNAC6 or ST6GALNAC3 | -
MAR08169 | CMP-N-acetylneuraminate + GD1alpha → CMP + GT1aalpha + H+ | Golgi apparatus | 2.4.99.- | ST6GALNAC2 | -
MAR08170 | CMP-N-acetylneuraminate + GT1aalpha → CMP + GQ1balpha + H+ | Golgi apparatus | 2.4.99.- | ST6GALNAC2 | -
MAR08171 | CMP-N-acetylneuraminate + GM1b → CMP + GD1c + H+ | Golgi apparatus | 2.4.99.- | ST8SIA5 | 9199191 Closed in the default model.
MAR08172 | CMP-N-acetylneuraminate + GA2 → CMP + GM2alpha + H+ | Golgi apparatus | 2.4.99.- | ST6GALNAC2 | -
MAR08173 | GM2alpha + UDP-galactose → GM1alpha + H+ + UDP | Golgi apparatus | 2.4.1.- | B3GNT3 | -
MAR08174 | CMP-N-acetylneuraminate + GM1alpha → CMP + GD1beta + H+ | Golgi apparatus | 2.4.99.- | ST6GALNAC2 | -
MAR08184 | CMP-N-acetylneuraminate + LacCer pool → CMP + GM3 + H+ | Golgi apparatus | 2.4.99.9 | ST3GAL5 | -
MAR08179 | CMP-N-acetylneuraminate + GM3 → CMP + GD3 + H+ | Golgi apparatus | - | ST8SIA1 | -
MAR08180 | CMP-N-acetylneuraminate + GD3 → CMP + GT3 + H+ | Golgi apparatus | 2.4.99.- | ST8SIA5 | 9199191
MAR08192 | GT3 + UDP-N-acetyl-D-galactosamine → GT2 + H+ + UDP | Golgi apparatus | 2.4.1.92 | B4GALNT1 | -
MAR08187 | GT2 + UDP-galactose → GT1c + H+ + UDP | Golgi apparatus | 2.4.1.62 | B3GALT4 | -
MAR08176 | CMP-N-acetylneuraminate + GT1c → CMP + GQ1c + H+ | Golgi apparatus | 2.4.99.- | ST6GALNAC2 | -
MAR08177 | CMP-N-acetylneuraminate + GQ1c → CMP + GP1c + H+ | Golgi apparatus | 2.4.99.- | ST8SIA5 | 1606358 Closed in the default model.
MAR08183 | CMP-N-acetylneuraminate + GQ1c → CMP + GP1calpha + H+ | Golgi apparatus | 2.4.99.- | ST8SIA5 | -
MAR08228 | acetyl-CoA + GT3 → 9-O-acetylated-GT3 + CoA | Golgi apparatus | - | SLC33A1 | -
MAR08191 | GD3 + UDP-N-acetyl-D-galactosamine → GD2 + H+ + UDP | Golgi apparatus | 2.4.1.92 | B4GALNT1 | -
MAR08186 | GD2 + UDP-galactose → GD1b + H+ + UDP | Golgi apparatus | 2.4.1.62 | B3GALT4 | -
MAR08189 | CMP-N-acetylneuraminate + GD1b → CMP + GT1b + H+ | Golgi apparatus | 2.4.99.4 | ST3GAL1 or ST3GAL4 or ST3GAL2 | -
MAR08178 | CMP-N-acetylneuraminate + GT1b → CMP + GQ1balpha + H+ | Golgi apparatus | 2.4.99.- | ST6GALNAC6 | -
MAR08181 | CMP-N-acetylneuraminate + GT1b → CMP + GQ1b + H+ | Golgi apparatus | 2.4.99.- | ST8SIA5 | 9199191 Closed in the default model.
MAR08226 | acetyl-CoA + GD3 → 9-O-acetylated-GD3 + CoA | Golgi apparatus | - | SLC33A1 | -
MAR08190 | GM3 + UDP-N-acetyl-D-galactosamine → GM2 + H+ + UDP | Golgi apparatus | 2.4.1.92 | B4GALNT1 | - Closed in the default model.
MAR08185 | GM2 + UDP-galactose → GM1 + H+ + UDP | Golgi apparatus | 2.4.1.62 | B3GALT4 | -
MAR08188 | CMP-N-acetylneuraminate + GM1 → CMP + GD1a + H+ | Golgi apparatus | 2.4.99.4 | ST3GAL1 or ST3GAL4 or ST3GAL2 | -
MAR08175 | CMP-N-acetylneuraminate + GD1a → CMP + GT1aalpha + H+ | Golgi apparatus | 2.4.99.- | ST6GALNAC6 | -
MAR08182 | CMP-N-acetylneuraminate + GD1a → CMP + GT1a + H+ | Golgi apparatus | 2.4.99.- | ST8SIA5 | 9199191 Closed in the default model.
MAR08197 | beta-GalNAc-globoside + H+ + UDP → globoside + UDP-N-acetyl-D-galactosamine | lysosome | - | - | - Closed in the default model.
MAR08201 | alpha-GalNAc-globoside + H+ + UDP → globoside + UDP-N-acetyl-D-galactosamine | lysosome | 3.2.1.49 | NAGA | -
MAR00786 | H2O + LacCer pool → galactose + glucosylceramide pool | lysosome | 3.2.1.23 | LCT and GLB1L and GLB1 and TMPPE | -
MAR08206 | D-galactosyl-N-acylsphingosine + PAPS → H+ + PAP + sulfatide galactocerebroside | Golgi apparatus | 2.8.2.11 | GAL3ST1 | -
MAR08209 | H2O + sulfatide galactocerebroside → D-galactosyl-N-acylsphingosine + H+ + sulfate | lysosome | - | ARSA | -
MAR08210 | D-galactosyl-N-acylsphingosine + H2O → ceramide pool + galactose | lysosome | 3.2.1.46 | GALC | -
MAR08211 | ceramide pool + H2O → sphingosine + fatty acid pool | lysosome | - | ASAH1 | -
MAR08212 | digalactosylceramide + PAPS → digalactosylceramidesulfate + H+ + PAP | Golgi apparatus | 2.8.2.11 | GAL3ST1 | - Closed in the default model.
MAR08217 | digalactosylceramide + H2O → D-galactosyl-N-acylsphingosine + galactose | lysosome | 3.2.1.22 | GLA | -
MAR08224 | acetyl-CoA + GD3 → 9-O-acetylated-GD3 + CoA | cytosol | - | SLC33A1 | -
MAR08227 | acetyl-CoA + GT3 → 9-O-acetylated-GT3 + CoA | cytosol | - | SLC33A1 | -
MAR08233 | H2O + sphinganine-1-phosphate → Pi + sphinganine | endoplasmic reticulum | 3.1.3.- | SGPP1 | -
MAR08235 | H2O + sphingosine-1-phosphate → Pi + sphingosine | endoplasmic reticulum | 3.1.3.- | SGPP1 | -
MAR08238 | H2O + sphingosine-1-phosphate → ethanolamine-phosphate + H+ + palmitate | endoplasmic reticulum | 4.1.2.27 | SGPL1 | - Closed in the default model.
MAR08248 | ceramide pool + UDP-glucose → glucosylceramide pool + H+ + UDP | endoplasmic reticulum | 2.4.1.80 | UGCG | - Closed in the default model.
MAR00765 | glucosylceramide pool + UDP-galactose → H+ + LacCer pool + UDP | endoplasmic reticulum | 2.4.1.- | GLT8D1 or B4GALT7 or PIGV or PIGB or POMGNT1 or B4GALT1 or UGGT2 or GALNTL5 or GALNT7 or B4GALT2 or A4GNT or B4GALT6 or PIGZ or GLT8D2 or B4GALT4 or GCNT7 or STT3A or UGGT1 or B4GALNT3 or PIGM or OGT or GBGT1 or B3GNT7 or B4GALT5 or B4GALT3 or B3GALT2 or B3GALNT2 or POGLUT1 or STT3B or B4GALNT2 or MGAT5B or B3GNT2 or B3GALT1 or FUT9 or POFUT3 or QTGAL or B3GNT4 or B3GNT5 or B3GNT8 or B3GNT3 or FUT7 or B4GALNT4 or B3GALT5 or B3GLCT or ALG1L1P or FUT4 or POFUT4 or B3GNT6 or GLT6D1 or MGAT4D or B3GNT9 or ALG1L2 | 10856719 Closed in the default model.
Beta-1, 4 N-Acetylgalactosaminyltransferase | UDP-N-acetyl-D-galactosamine + Galactosyl Glucosyl Ceramide → GA2 + H+ + UDP | Golgi apparatus | 2.4.1.92 | B4GALNT1 | 1601877, 8702839
Beta-Galactosidase, Lysosomal | H2O + Ganglioside Gm1 → galactose + GM2 | lysosome | - | CTSA or GALNS or GLB1 or GM2A or PSAP or NEU1 | -
Hexosaminidase A, Lysosomal | GM2 + H2O → GM3 + N-acetylgalactosamine | lysosome | - | HEXB and GM2A and HEXA | -
Sialidase, Lysosomal (Neu1) | GM3 + H2O → N-acetylneuraminate + Galactosyl Glucosyl Ceramide | lysosome | - | CTSA and GALNS and GLB1 and NEU1 | - Closed in the default model.
Beta-Galactosidase, Lysosomal | H2O + GA1 → galactose + GA2 | lysosome | - | CTSA or GALNS or GLB1 or GM2A or PSAP or NEU1 | -
Hexosaminidase A;Lysosomal Or Hexosaminidase B;Lysosomal | H2O + GA2 → N-acetylgalactosamine + Galactosyl Glucosyl Ceramide | lysosome | - | (HEXB and GM2A and HEXA) or (HEXB and GM2A) | -
Beta-Galactosidase, Lysosomal | H2O + GD1b → galactose + GD2 | lysosome | - | GLB1 | -
Hexosaminidase A, Lysosomal | H2O + GD2 → N-acetylgalactosamine + GD3 | lysosome | - | HEXB and HEXA | -
Alpha-Galactosidase, Lysosomal | globotriaosylceramide + H2O → galactose + Galactosyl Glucosyl Ceramide | lysosome | - | GLA and PSAP | -
Sialidase, Cytosol (Neu2) | GD1a + H2O → N-acetylneuraminate + Ganglioside Gm1 | cytosol | - | NEU2 | - Closed in the default model.
Sialidase, Cytosol (Neu2) | H2O + Ganglioside Gm1 → GA1 + N-acetylneuraminate | cytosol | - | NEU2 | -
Sialidase, Cytosol (Neu2) | GD1b + H2O → N-acetylneuraminate + Ganglioside Gm1 | cytosol | - | NEU2 | -
Sialidase, Plasma Membrane (Neu3) | GD1c + H2O → N-acetylneuraminate + GM1b | extracellular | - | - | - Closed in the default model.
Sialidase, Plasma Membrane (Neu3) | H2O + GM1b → N-acetylneuraminate + GA1 | extracellular | - | NEU3 | -
Sialidase, Plasma Membrane (Neu3) | H2O + GD1a → N-acetylneuraminate + Ganglioside Gm1 | extracellular | - | NEU3 | -
Sialidase, Plasma Membrane (Neu3) | GQ1b + H2O → N-acetylneuraminate + GT1b | extracellular | - | NEU3 | -
Sialidase, Plasma Membrane (Neu3) | H2O + GT1b → N-acetylneuraminate + GD1b | extracellular | - | NEU3 | -
Sialidase, Plasma Membrane (Neu3) | H2O + GD1b → N-acetylneuraminate + Ganglioside Gm1 | extracellular | - | NEU3 | -
Sialidase, Plasma Membrane (Neu3) | H2O + GD2 → GM2 + N-acetylneuraminate | extracellular | - | NEU3 | -
Hexosaminidase A, Plasma Membrane | H2O + GM2 → N-acetylgalactosamine + GM3 | extracellular | - | HEXB and GM2A and HEXA | -
Sialidase, Plasma Membrane (Neu3) | H2O + GM3 → N-acetylneuraminate + Galactosyl Glucosyl Ceramide | extracellular | - | NEU3 | -
Beta-Galactosidase, Plasma Membrane | H2O + Galactosyl Glucosyl Ceramide → galactose + glucosylceramide pool | extracellular | - | GLB1 | -
MAR00766 | galactose + glucosylceramide pool → H2O + LacCer pool | extracellular | 3.2.1.23 | LCT or GLB1L or GLB1 | 12133002, 4475632, 5810070 Closed in the default model.
Beta-Glucosidase, Plasma Membrane (Gba2) | glucosylceramide pool + H2O → glucose + ceramide pool | extracellular | - | GBA2 | -
Ceramide Diffusion | ceramide pool [extracellular] → ceramide pool [cytosol] | several | - | - | - Closed in the default model.
Sphingomyelin Synthase 2 | PC-LD pool + ceramide pool → SM pool + 1,2-diacylglycerol-LD-PC pool | extracellular | - | SGMS2 | -
Alpha-N-Acetylneuraminate Alpha-2, 8-Sialyltransferase | GM3 + CMP-N-acetylneuraminate → CMP + H+ + GD3 | extracellular | - | ST8SIA4 | -
Sialidase, Plasma Membrane (Neu3) | H2O + GD3 → N-acetylneuraminate + GM3 | extracellular | - | NEU3 | -
MAR00735 | ceramide pool + PC-LD pool → SM pool + 1,2-diacylglycerol-LD-PC pool | Golgi apparatus | 2.7.8.27 | SGMS2 or SGMS1 | 17449912, 14976195, 14685263, 4339164, 4817756
MAR08242 | H2O + SM pool → ceramide pool + H+ + phosphocholine | Golgi apparatus | 3.1.4.12 | SMPD3 | -
Sphingomyelin Synthase | ceramide pool + PC-LD pool → SM pool + 1,2-diacylglycerol-LD-PC pool | nucleus | - | - | -
Neutral Sphingomyelinase | H2O + SM pool → H+ + ceramide pool + phosphocholine | nucleus | - | SMPD3 | -